Terpenoid backbone biosynthesis in Staphylococcus aureus M0871
Subsystem of AGORA2 Staphylococcus aureus M0871, a genome-scale metabolic model of Staphylococcus aureus M0871, version 2.01. It holds 8 reactions and 5 genes.

1. 1-deoxy-D-xylulose 5-phosphate synthase (DXPS), EC 4.1.3.37
   Glyceraldehyde 3-phosphate + H+ + Pyruvate → CO2 + 1-deoxy-D-xylulose 5-phosphate  (cytosol)
   MetaNetX MNXR55306

2. geranylgeranyltranstransferase (GGTT), EC 2.5.1.81
   2-trans,6-trans,10-trans-geranylgeranyl diphosphate(3-) + Isopentenyl diphosphate → all-trans-Pentaprenyl diphosphate + Diphosphate  (cytosol)
   Genes: B465_RS10710 or B465_RS10720
   MetaNetX MNXR71442

3. trans-pentaprenyltranstransferase (PPTT), EC 2.5.1.90
   Isopentenyl diphosphate + all-trans-Pentaprenyl diphosphate → all-trans-Hexaprenyl diphosphate + Diphosphate  (cytosol)
   Genes: B465_RS10710 or B465_RS10720
   MetaNetX MNXR74519

4. trans-hexaprenyltranstransferase (HEXTT), EC 2.5.1.30
   all-trans-Hexaprenyl diphosphate + Isopentenyl diphosphate → all-trans-Heptaprenyl diphosphate + Diphosphate  (cytosol)
   Genes: B465_RS10710 and B465_RS10720
   MetaNetX MNXR69238

5. all-trans-Heptaprenyltransferase (HETT), EC 2.5.1.90
   all-trans-Heptaprenyl diphosphate + Isopentenyl diphosphate → all-trans-Octaprenyl diphosphate + Diphosphate  (cytosol)
   MetaNetX MNXR74518

6. 2-C-methyl-D-erythritol 4-phosphate cytidylyltransferase (MEPCT), EC 2.7.7.60
   2-C-methyl-D-erythritol 4-phosphate + CTP + H+ → 4-(cytidine 5-diphospho)-2-C-methyl-D-erythritol + Diphosphate  (cytosol)
   Genes: B465_RS05090 or B465_RS05070
   MetaNetX MNXR69431

7. 4-(cytidine 5-diphospho)-2-C-methyl-D-erythritol kinase (CDPMEK), EC 2.7.1.148
   4-(cytidine 5-diphospho)-2-C-methyl-D-erythritol + ATP → 2-phospho-4-(cytidine 5-diphospho)-2-C-methyl-D-erythritol + ADP + H+  (cytosol)
   Genes: B465_RS06130
   MetaNetX MNXR1102

8. prenyl transferase (PREN), EC 2.5.1.30
   Farnesyl diphosphate + 4 Isopentenyl diphosphate → all-trans-Heptaprenyl diphosphate + 4 Diphosphate  (cytosol)